Lysine biosynthesis in an organism or community that the file does not name
Subsystem of SRR9206252.asm1 (Gibbons-Lab/2021_microbiome_course_data), a genome-scale metabolic model of an organism or community that the file does not name. It holds 5 reactions and 5 genes.
The model file names no subsystems; reactions are grouped by the subsystem or pathway that their identifiers have in BiGG, VMH, KEGG or MetaCyc, so a group may be only a fragment of its pathway.

- 2,3-Dihydrodipicolinate + H+ + NADH -> NAD+ + 2,3,4,5-Tetrahydrodipicolinate in the cytosol. Dihydrodipicolinate reductase (NADH) reversible (EC 1.3.1.26), encoded by k141_46_11. MetaNetX MNXR134417.
- Acetyl-CoA + H2O + 2,3,4,5-Tetrahydrodipicolinate <-> CoA + N-Acetyl-L-2-amino-6-oxopimelate in the cytosol. L-2,3,4,5-tetrahydrodipicolinate N2-acetyltransferase (EC 2.3.1.-, 2.3.1.89), encoded by k141_36_113 or k141_65_56. Rhea 13085, 13086; KEGG R04364; MetaNetX MNXR95864.
- L-Glutamate + N-Acetyl-L-2-amino-6-oxopimelate <-> 2-Oxoglutarate + N6-Acetyl-LL-2,6-diaminoheptanedioate in the cytosol. E N-acetyl-L,L-diaminopimelate aminotransferase (EC 2.6.1.-), encoded by k141_45_14. Rhea 25315, 25316; KEGG R04467; MetaNetX MNXR95434.
- Acetyl-CoA + 2-Oxoglutarate + H2O + 2 H+ <-> CoA + 2 Hydroxybutane 1 2 4 tricarboxylate C7H7O7 in the cytosol. AACT, encoded by k141_122_112.
- Homoisocitrate C7H7O7 + NAD+ <-> 2 Oxoadipate + CO2 + 3 H+ + NADH in the cytosol. HICITD, encoded by k141_122_112.